Thiamine metabolism in Mycoplasma gallisepticum (strain R(high / passage 156))
Subsystem of Path2Models BMID000000142520, a genome-scale metabolic model of Mycoplasma gallisepticum (strain R(high / passage 156)). It holds 3 reactions and 3 genes.
The model assigns no subsystems; reactions are grouped by the KEGG pathway of their KEGG reaction, so a group may be only a fragment of its pathway. Arrows are two-way because the pipeline did not curate directions.

1. L-cysteine:[ThiI] sulfurtransferase (MNXR48815_i), EC 2.8.1.7
   L-cysteine zwitterion + [Enzyme]-cysteine ⇌ L-alanine zwitterion + [Enzyme]-S-sulfanylcysteine  (intracellular)
   Genes: MGAH_1128

2. R07461 (MNXR17315_i)
   [Enzyme]-S-sulfanylcysteine + C15813 ⇌ C15814  (intracellular)
   Genes: MGAH_0192

3. 1-Deoxy-D-xylulose-5-phosphate pyruvate-lyase (carboxylating) (MNXR1819_i), EC 2.2.1.7
   H(+) + pyruvate + D-glyceraldehyde 3-phosphate ⇌ CO(2) + 1-deoxy-D-xylulose 5-phosphate(2-)  (intracellular)
   Genes: MGAH_1267